A KEGG organism pathway
Organism: Mesorhizobium sp. NBSH29
Genes are placed on KEGG's reference pathway by orthology. The organism may not use every step.
Only part of this genome's gene assignments is listed here.

## Reaction sequence 1 (genes listed for only part of it)
Step 1: beta-D-Glucose 6-phosphate => D-Glucono-1,5-lactone 6-phosphate. Reaction R02736 or R10907.
Step 2: D-Glucono-1,5-lactone 6-phosphate => 6-Phospho-D-gluconate. Reaction R02035.
Step 3: 6-Phospho-D-gluconate => D-Ribulose 5-phosphate. 6-Phospho-D-gluconate + NADP+ <=> D-Ribulose 5-phosphate + CO2 + NADPH + H+ (R01528, EC 1.1.1.44). Catalysed by 6-phosphogluconate dehydrogenase: gndA (GA830_06605). Alternatively: 6-Phospho-D-gluconate + NAD+ <=> D-Ribulose 5-phosphate + CO2 + NADH + H+ (R10221, EC 1.1.1.343). Catalysed by 6-phosphogluconate dehydrogenase: gndA.

## Further reactions
- D-Ribose 5-phosphate <=> 5-Phospho-alpha-D-ribose 1-diphosphate. ATP + D-Ribose 5-phosphate <=> AMP + 5-Phospho-alpha-D-ribose 1-diphosphate (R01049, EC 2.7.6.1). Catalysed by ribose-phosphate pyrophosphokinase: prs (GA830_17965).

Name of this pathway: Pentose phosphate pathway - Mesorhizobium sp. NBSH29
KEGG pathway mesn00030
Class: Metabolism > Carbohydrate metabolism

The pentose phosphate pathway is a process of glucose turnover that produces NADPH as reducing equivalents and pentoses as essential parts of nucleotides. There are two different phases in the pathway. One is irreversible oxidative phase in which glucose-6P is converted to ribulose-5P by oxidative decarboxylation, and NADPH is generated. The other is reversible non-oxidative phase in which phosphorylated sugars are interconverted to generate xylulose-5P, ribulose-5P, and ribose-5P. Phosphoribosyl pyrophosphate (PRPP) formed from ribose-5P is an activated compound used in the biosynthesis of histidine and purine/pyrimidine nucleotides. This pathway map also shows the Entner-Doudoroff pathway where 6-P-gluconate is dehydrated and then cleaved into pyruvate and glyceraldehyde-3P.

## Modules complete in this genome
- PRPP biosynthesis, ribose-5P => PRPP (M00005)
